Cardiolipin Biosynthesis CL(18:1(11Z)/16:1(9Z)/18:1(9Z)/18:1(11Z)) (SMP0078667, PW079683)

Organism: Bos taurus
Category: Metabolic
Propagated by homology from PW029346

Summary:
Cardiolipin (CL) is an important component of the inner mitochondrial membrane where it constitutes about 20% of the total lipid composition. It is essential for the optimal function of numerous enzymes that are involved in mitochondrial energy metabolism. (Wikipedia) Cardiolipin biosynthesis occurs mainly in the mitochondria, but there also exists an alternative synthesis route for CDP-diacylglycerol that takes place in the endoplasmic reticulum. This second route may supplement this pathway. All membrane-localized enzymes are coloured dark green in the image. First, dihydroxyacetone phosphate (or glycerone phosphate) from glycolysis is used by the cytosolic enzyme glycerol-3-phosphate dehydrogenase [NAD(+)] to synthesize sn-glycerol 3-phosphate. Second, the mitochondrial outer membrane enzyme glycerol-3-phosphate acyltransferase esterifies an acyl-group to the sn-1 position of sn-glycerol 3-phosphate to form 1-acyl-sn-glycerol 3-phosphate (lysophosphatidic acid or LPA). Third, the enzyme 1-acyl-sn-glycerol-3-phosphate acyltransferase converts LPA into phosphatidic acid (PA or 1,2-diacyl-sn-glycerol 3-phosphate) by esterifying an acyl-group to the sn-2 position of the glycerol backbone. PA is then transferred to the inner mitochondrial membrane to continue cardiolipin synthesis. Fourth, magnesium-dependent phosphatidate cytidylyltransferase catalyzes the conversion of PA into CDP-diacylglycerol. Fifth, CDP-diacylglycerol--glycerol-3-phosphate 3-phosphatidyltransferase synthesizes phosphatidylglycerophosphate (PGP). Sixth, phosphatidylglycerophosphatase and protein-tyrosine phosphatase dephosphorylates PGP to form phosphatidylglycerol (PG). Last, cardiolipin synthase catalyzes the synthesis of cardiolipin by transferring a phosphatidyl group from a second CDP-diacylglycerol to PG. It requires a divalent metal cation cofactor.

Proteins:
Glycerol-3-phosphate dehydrogenase [NAD(+)], cytoplasmic (GPD1, Q5EA88); Phosphatidate cytidylyltransferase 2 (CDS2, A0JNC1); Dihydroxyacetone phosphate acyltransferase (GNPAT, A4IF87); CDP-diacylglycerol--glycerol-3-phosphate 3-phosphatidyltransferase, mitochondrial (PGS1, Q2KJ28); CRLS1 protein (CRLS1, A5PJS7); Protein tyrosine phosphatase, mitochondrial 1 (PTPMT1, Q2NKZ7); 1-acyl-sn-glycerol-3-phosphate acyltransferase delta (AGPAT4, Q5E9R2)

Metabolites:
CDP-DG(18:1(11Z)/16:1(9Z)); CDP-DG(18:1(9Z)/18:1(11Z)); CL(18:1(11Z)/16:1(9Z)/18:1(9Z)/18:1(11Z)); Coenzyme A; Cytidine monophosphate; Cytidine triphosphate; Dihydroxyacetone phosphate; Glycerol 3-phosphate; Hydrogen Ion; LPA(18:1(11Z)/0:0); NAD; NADH; PA(18:1(11Z)/16:1(9Z)); PG(18:1(11Z)/16:1(9Z)); PGP(18:1(11Z)/16:1(9Z)); Palmitoleyl-CoA; Phosphate; Pyrophosphate; Water; cis-Vaccenoyl-CoA

Reactions:
1. NADH + Dihydroxyacetone phosphate + Hydrogen Ion => NAD + Glycerol 3-phosphate; enzyme: Glycerol-3-phosphate dehydrogenase [NAD(+)], cytoplasmic (GPD1)
2. Glycerol 3-phosphate + cis-Vaccenoyl-CoA => Coenzyme A + LPA(18:1(11Z)/0:0); enzyme: Dihydroxyacetone phosphate acyltransferase (GNPAT)
3. Palmitoleyl-CoA + LPA(18:1(11Z)/0:0) => Coenzyme A + PA(18:1(11Z)/16:1(9Z)); enzyme: 1-acyl-sn-glycerol-3-phosphate acyltransferase delta (AGPAT4)
4. Transport: PA(18:1(11Z)/16:1(9Z)) [Mitochondrial Outer Membrane] => PA(18:1(11Z)/16:1(9Z)) [Mitochondrial Inner Membrane]
5. Cytidine triphosphate + PA(18:1(11Z)/16:1(9Z)) => CDP-DG(18:1(11Z)/16:1(9Z)) + Pyrophosphate; enzyme: Phosphatidate cytidylyltransferase 2 (CDS2); EC 2.7.7.41
6. CDP-DG(18:1(11Z)/16:1(9Z)) + Glycerol 3-phosphate => Cytidine monophosphate + PGP(18:1(11Z)/16:1(9Z)); enzyme: CDP-diacylglycerol--glycerol-3-phosphate 3-phosphatidyltransferase, mitochondrial (PGS1); EC 2.7.8.5
7. Water + PGP(18:1(11Z)/16:1(9Z)) => PG(18:1(11Z)/16:1(9Z)) + Phosphate; enzyme: Protein tyrosine phosphatase, mitochondrial 1 (PTPMT1)
8. PG(18:1(11Z)/16:1(9Z)) + CDP-DG(18:1(9Z)/18:1(11Z)) => Cytidine monophosphate + CL(18:1(11Z)/16:1(9Z)/18:1(9Z)/18:1(11Z)); enzyme: CRLS1 protein (CRLS1)

Linked pathways:
Glycolysis via Dihydroxyacetone phosphate

References:
PMID 22409430